Glycerolipid metabolism in Methanosalsum zhilinae (strain DSM 4017 / NBRC 107636 / OCM 62 / WeN5)
Subsystem of Path2Models BMID000000140750, a genome-scale metabolic model of Methanosalsum zhilinae (strain DSM 4017 / NBRC 107636 / OCM 62 / WeN5). It holds 1 reaction and 1 gene.
The model assigns no subsystems; reactions are grouped by the KEGG pathway of their KEGG reaction, so a group may be only a fragment of its pathway. Arrows are two-way because the pipeline did not curate directions.

1. ATP:(R)-glycerate 3-phosphotransferase (MNXR2756_i), EC 2.7.1.31
   H(+) + 3-phospho-D-glycerate + ADP <-> D-glycerate + ATP  (intracellular)
   Genes: MetaCyc_GHPZ_8_MONOMER